Pyruvate metabolism in Lactiplantibacillus plantarum
Subsystem of Lactobacillus plantarum strain BLS41 (Tjmoutinho/Lactobacillus), a genome-scale metabolic model of Lactiplantibacillus plantarum. It holds 9 reactions and 23 genes.
The model file names no subsystems; reactions are grouped by the subsystem or pathway that their identifiers have in BiGG, VMH, KEGG or MetaCyc, so a group may be only a fragment of its pathway.

1. (R)-Lactate:ferricytochrome-c 2-oxidoreductase (rxn00146_c), EC 1.1.2.4
   2 Cytochrome c3+ + D-Lactate <-> Pyruvate + 2 H+ + 2 Cytochrome c2+  (cytosol)
   Genes: 1590_._468_._peg_._2667 or 1590_._468_._peg_._3239 or 1590_._468_._peg_._609

2. Pyruvate:oxygen 2-oxidoreductase (phosphorylating) (rxn00152_c), EC 1.2.3.3
   O2 + Phosphate + Pyruvate + H+ -> CO2 + H2O2 + Acetylphosphate  (cytosol)
   Genes: 1590_._468_._peg_._1132 or 1590_._468_._peg_._1861 or 1590_._468_._peg_._1863 or 1590_._468_._peg_._2646 or 1590_._468_._peg_._2648

3. ATP:pyruvate,water phosphotransferase (rxn00147_c), EC 2.7.9.2
   H2O + ATP + Pyruvate -> Phosphate + AMP + Phosphoenolpyruvate + 3 H+  (cytosol)
   Genes: 1590_._468_._peg_._490

4. (R)-Lactate:NAD+ oxidoreductase (rxn00500_c), EC 1.1.1.28
   NAD + D-Lactate <-> NADH + Pyruvate + H+  (cytosol)
   Genes: (1590_._468_._peg_._2667 or 1590_._468_._peg_._3239 or 1590_._468_._peg_._609) or (1590_._468_._peg_._2667 or 1590_._468_._peg_._3239 or 1590_._468_._peg_._609)

5. (S)-Lactate:ferricytochrome-c 2-oxidoreductase (rxn00145_c), EC 1.1.2.3
   2 Cytochrome c3+ + L-Lactate <-> Pyruvate + 2 H+ + 2 Cytochrome c2+  (cytosol)
   Genes: 1590_._468_._peg_._2270 or 1590_._468_._peg_._2424 or 1590_._468_._peg_._2859 or 1590_._468_._peg_._3010 or 1590_._468_._peg_._3300 or 1590_._468_._peg_._3301 or 1590_._468_._peg_._3302 or 1590_._468_._peg_._3348 or 1590_._468_._peg_._914

6. Acetyl-CoA:formate C-acetyltransferase (rxn00157_c), EC 2.3.1.54
   Acetyl-CoA + Formate <-> CoA + Pyruvate  (cytosol)
   Genes: 1590_._468_._peg_._1663 or 1590_._468_._peg_._1664

7. oxaloacetate carboxy-lyase (pyruvate-forming) (rxn00162_c), EC 1.1.1.38, 1.1.1.40, 4.1.1.112
   Oxaloacetate + H+ -> CO2 + Pyruvate  (cytosol)
   Genes: 1590_._468_._peg_._340

8. (S)-malate:NAD+ oxidoreductase (decarboxylating) (rxn00159_c), EC 1.1.1.38, 1.1.1.39
   NAD + L-Malate -> NADH + CO2 + Pyruvate  (cytosol)
   Genes: 1590_._468_._peg_._2879

9. (S)-Malate:NADP+ oxidoreductase(oxaloacetate-decarboxylating) (rxn00161_c), EC 1.1.1.40
   NADP + L-Malate -> NADPH + CO2 + Pyruvate  (cytosol)
   Genes: 1590_._468_._peg_._2862